Inositol phosphate metabolism in Lachnoclostridium nov ERR2230132
Subsystem of AGORA2 Lachnoclostridium nov ERR2230132, a genome-scale metabolic model of Lachnoclostridium nov ERR2230132, version 2.01. It holds 3 reactions and 6 genes.
Reactions are grouped by the subsystem they have in other AGORA2 strains.

1. 5-deoxy-glucuronate isomerase (EC 5.3.1.-), EC 5.3.1.30
   5-Deoxy glucuronic acid <-> 2-deoxy-5-keto-D-gluconic acid  (cytoplasm)
   Genes: ERR2230132.contigs.RAST.CDS.800
   MetaNetX MNXR18179

2. 2-Deoxy-5-Keto-D-gluconate kinase, EC 2.7.1.92
   ATP + 2-deoxy-5-keto-D-gluconic acid -> ADP + 6-phosphonato-5-dehydro-2-deoxy-D-gluconate(3-) + H+  (cytoplasm)
   Genes: ERR2230132.contigs.RAST.CDS.800 and (ERR2230132.contigs.RAST.CDS.4055 or ERR2230132.contigs.RAST.CDS.804)
   MetaNetX MNXR8291

3. inositol 2 dehydrogenase, EC 1.1.1.18
   myo-inositol + NAD+ -> 2-Inosose + H+ + NADH  (cytoplasm)
   Genes: ERR2230132.contigs.RAST.CDS.1273 or ERR2230132.contigs.RAST.CDS.451 or ERR2230132.contigs.RAST.CDS.741
   MetaNetX MNXR3109